A KEGG organism pathway
Organism: Oceanidesulfovibrio marinus (Prokaryotes > Bacteria > Thermodesulfobacteriota > Oceanidesulfovibrio) (part 3 of 6)
Projected from a reference pathway through KEGG orthologs, so not all of it need apply to this organism.

Reaction sequence 43:
6. D-erythro-1-(Imidazol-4-yl)glycerol 3-phosphate <=> 3-(Imidazol-4-yl)-2-oxopropyl phosphate. D-erythro-1-(Imidazol-4-yl)glycerol 3-phosphate <=> 3-(Imidazol-4-yl)-2-oxopropyl phosphate + H2O (R03457, EC 4.2.1.19). Catalysed by imidazoleglycerol-phosphate dehydratase: E8L03_02090.
7. 3-(Imidazol-4-yl)-2-oxopropyl phosphate <=> L-Histidinol phosphate. L-Histidinol phosphate + 2-Oxoglutarate <=> 3-(Imidazol-4-yl)-2-oxopropyl phosphate + L-Glutamate (R03243, EC 2.6.1.9). Catalysed by histidinol-phosphate aminotransferase: hisC (E8L03_03205), hisC (E8L03_06855).
8. L-Histidinol phosphate <=> L-Histidinol. L-Histidinol phosphate + H2O <=> L-Histidinol + Orthophosphate (R03013, EC 3.1.3.15). Catalysed by histidinol-phosphatase (PHP family): E8L03_09040.
9. L-Histidinol <=> L-Histidinal. L-Histidinol + NAD+ <=> L-Histidinal + NADH + H+ (R03012, EC 1.1.1.23). Catalysed by histidinol dehydrogenase: hisD (E8L03_08925).
10. L-Histidinal <=> L-Histidine. L-Histidinal + H2O + NAD+ <=> L-Histidine + NADH + H+ (R01163, EC 1.1.1.23). Catalysed by histidinol dehydrogenase: hisD.

Reaction sequence 44 (genes listed for only part of it):
1. L-Aspartate <=> 4-Phospho-L-aspartate. Reaction R00480 (E8L03_04340), as in step 1 of reaction sequence 8.
2. 4-Phospho-L-aspartate <=> L-Aspartate 4-semialdehyde. Reaction R02291 (E8L03_08825), as in step 2 of reaction sequence 8.
3. L-Aspartate 4-semialdehyde <=> (2S,4S)-4-Hydroxy-2,3,4,5-tetrahydrodipicolinate. Reaction R10147 (E8L03_00905, E8L03_15750, E8L03_19765), as in step 3 of reaction sequence 8.
4. (2S,4S)-4-Hydroxy-2,3,4,5-tetrahydrodipicolinate <=> 2,3,4,5-Tetrahydrodipicolinate. Reaction R04198 (E8L03_04715), as in step 4 of reaction sequence 8. Alternatively: Reaction R04199 (E8L03_04715), as in step 4 of reaction sequence 8.
5. 2,3,4,5-Tetrahydrodipicolinate <=> N-Succinyl-2-L-amino-6-oxoheptanedioate. Reaction R04365. No gene is listed for this step.
6. N-Succinyl-2-L-amino-6-oxoheptanedioate <=> N-Succinyl-LL-2,6-diaminoheptanedioate. N-Succinyl-LL-2,6-diaminoheptanedioate + 2-Oxoglutarate <=> N-Succinyl-2-L-amino-6-oxoheptanedioate + L-Glutamate (R04475, EC 2.6.1.17). Catalysed by acetylornithine/N-succinyldiaminopimelate aminotransferase: E8L03_06195.
7. N-Succinyl-LL-2,6-diaminoheptanedioate <=> LL-2,6-Diaminoheptanedioate. N-Succinyl-LL-2,6-diaminoheptanedioate + H2O <=> Succinate + LL-2,6-Diaminoheptanedioate (R02734, EC 3.5.1.18). Catalysed by succinyl-diaminopimelate desuccinylase: E8L03_03515.
8. LL-2,6-Diaminoheptanedioate <=> meso-2,6-Diaminoheptanedioate. Reaction R02735 (E8L03_03465), as in step 6 of reaction sequence 8.
9. meso-2,6-Diaminoheptanedioate <=> L-Lysine. Reaction R00451 (lysA), as in step 7 of reaction sequence 8.

Reaction sequence 45 (genes listed for only part of it):
1. L-Aspartate <=> 4-Phospho-L-aspartate. Reaction R00480 (E8L03_04340), as in step 1 of reaction sequence 8.
2. 4-Phospho-L-aspartate <=> L-Aspartate 4-semialdehyde. Reaction R02291 (E8L03_08825), as in step 2 of reaction sequence 8.
3. L-Aspartate 4-semialdehyde <=> L-Homoserine. Reaction R01773 (E8L03_09420), as in step 3 of reaction sequence 12. Alternatively: Reaction R01775 (E8L03_09420), as in step 3 of reaction sequence 12.
4. L-Homoserine <=> O-Succinyl-L-homoserine. Succinyl-CoA + L-Homoserine <=> CoA + O-Succinyl-L-homoserine (R01777, EC 2.3.1.46). Catalysed by homoserine O-acetyltransferase/O-succinyltransferase: E8L03_12345.
5. O-Succinyl-L-homoserine <=> L-Cystathionine. O-Succinyl-L-homoserine + L-Cysteine <=> L-Cystathionine + Succinate (R03260, EC 2.5.1.48). Catalysed by cystathionine gamma-synthase: E8L03_07280.
6. From the product of step 3: L-Homoserine <=> O-Phospho-L-homoserine. Reaction R01771 (E8L03_08345), as in step 4 of reaction sequence 12.
7. O-Phospho-L-homoserine <=> L-Cystathionine. Reaction R13363. No gene is listed for this step.
8. L-Cystathionine <=> L-Homocysteine. Reaction R01286. No gene is listed for this step.
9. L-Homocysteine <=> L-Methionine. 5-Methyltetrahydrofolate + L-Homocysteine <=> Tetrahydrofolate + L-Methionine (R00946, EC 2.1.1.13). Catalysed by 5-methyltetrahydrofolate--homocysteine methyltransferase: E8L03_04845. Alternatively: 5-Methyltetrahydropteroyltri-L-glutamate + L-Homocysteine <=> Tetrahydropteroyltri-L-glutamate + L-Methionine (R04405, EC 2.1.1.14). Catalysed by 5-methyltetrahydropteroyltriglutamate--homocysteine methyltransferase: metE (E8L03_19285).

Reaction sequence 46:
1. ADP <=> dADP. dADP + Thioredoxin disulfide + H2O <=> Thioredoxin + ADP (R02017, EC 1.17.4.1). Catalysed by ribonucleoside-diphosphate reductase alpha chain: E8L03_14410.
2. dADP <=> dATP. ATP + dADP <=> ADP + dATP (R01137, EC 2.7.4.6). Catalysed by nucleoside-diphosphate kinase: E8L03_06135.
3. New starting compound: GDP <=> dGDP. dGDP + Thioredoxin disulfide + H2O <=> GDP + Thioredoxin (R02019, EC 1.17.4.1). Catalysed by ribonucleoside-diphosphate reductase alpha chain: E8L03_14410.
4. dGDP <=> dGTP. ATP + dGDP <=> ADP + dGTP (R01857, EC 2.7.4.6). Catalysed by nucleoside-diphosphate kinase: E8L03_06135.
5. New starting compound: CDP <=> dCDP. dCDP + Thioredoxin disulfide + H2O <=> Thioredoxin + CDP (R02024, EC 1.17.4.1). Catalysed by ribonucleoside-diphosphate reductase alpha chain: E8L03_14410.
6. dCDP <=> dCTP. ATP + dCDP <=> ADP + dCTP (R02326, EC 2.7.4.6). Catalysed by nucleoside-diphosphate kinase: E8L03_06135.
7. New starting compound: UDP <=> dUDP. dUDP + Thioredoxin disulfide + H2O <=> Thioredoxin + UDP (R02018, EC 1.17.4.1). Catalysed by ribonucleoside-diphosphate reductase alpha chain: E8L03_14410.
8. dUDP <=> dUTP. ATP + dUDP <=> ADP + dUTP (R02331, EC 2.7.4.6). Catalysed by nucleoside-diphosphate kinase: E8L03_06135.

Reaction sequence 47 (genes listed for only part of it):
1. L-Glutamyl-tRNA(Glu) <=> (S)-4-Amino-5-oxopentanoate. L-Glutamyl-tRNA(Glu) + NADPH + H+ <=> (S)-4-Amino-5-oxopentanoate + tRNA(Glu) + NADP+ (R04109, EC 1.2.1.70). Catalysed by glutamyl-tRNA reductase: E8L03_04220.
2. (S)-4-Amino-5-oxopentanoate <=> 5-Aminolevulinate. 5-Aminolevulinate <=> (S)-4-Amino-5-oxopentanoate (R02272, EC 5.4.3.8). Catalysed by glutamate-1-semialdehyde 2,1-aminomutase: hemL (E8L03_10315).
3. 5-Aminolevulinate <=> Porphobilinogen. 2 5-Aminolevulinate <=> Porphobilinogen + 2 H2O (R00036, EC 4.2.1.24). Catalysed by porphobilinogen synthase: hemB (E8L03_09615).
4. Porphobilinogen <=> Hydroxymethylbilane. 4 Porphobilinogen + H2O <=> Hydroxymethylbilane + 4 Ammonia (R00084, EC 2.5.1.61). Catalysed by hydroxymethylbilane synthase: hemC (E8L03_17455).
5. Hydroxymethylbilane <=> Uroporphyrinogen III. Hydroxymethylbilane <=> Uroporphyrinogen III + H2O (R03165, EC 4.2.1.75). Catalysed by uroporphyrinogen III methyltransferase / synthase: cobA.
6. Uroporphyrinogen III <=> Precorrin 2. Reaction R03194 (cobA), as in step 1 of reaction sequence 39.
7. Precorrin 2 <=> Sirohydrochlorin. Reaction R03947 (E8L03_04210), as in step 2 of reaction sequence 39.
8. Sirohydrochlorin <=> Siroheme. Reaction R02864. No gene is listed for this step.

Reaction sequence 48 (genes listed for only part of it):
1. Uroporphyrinogen III <=> Precorrin 2. Reaction R03194 (cobA), as in step 1 of reaction sequence 39.
2. Precorrin 2 <=> Precorrin 3A. S-Adenosyl-L-methionine + Precorrin 2 <=> S-Adenosyl-L-homocysteine + Precorrin 3A + H+ (R03948, EC 2.1.1.130). Catalysed by precorrin-2/cobalt-factor-2 C20-methyltransferase: cobI.
3. Precorrin 3A <=> Precorrin 3B. Reaction R05217. No gene is listed for this step.
4. Precorrin 3B <=> Precorrin 4. S-Adenosyl-L-methionine + Precorrin 3B <=> S-Adenosyl-L-homocysteine + Precorrin 4 (R05180, EC 2.1.1.131). Catalysed by precorrin-3B C17-methyltransferase / cobalt-factor III methyltransferase: cobJ.
5. Precorrin 4 <=> Precorrin 5. S-Adenosyl-L-methionine + Precorrin 4 <=> S-Adenosyl-L-homocysteine + Precorrin 5 (R05181, EC 2.1.1.133). Catalysed by precorrin-4/cobalt-precorrin-4 C11-methyltransferase: cobM.
6. Precorrin 5 <=> Precorrin 6X. Reaction R05219. No gene is listed for this step.
7. Precorrin 6X <=> Precorrin 6Y. Reaction R05150. No gene is listed for this step.
8. Precorrin 6Y <=> Precorrin 8X. 2 S-Adenosyl-L-methionine + Precorrin 6Y <=> 2 S-Adenosyl-L-homocysteine + Precorrin 8X + CO2 (R05149, EC 2.1.1.132). Catalysed by precorrin-6B C5,15-methyltransferase / cobalt-precorrin-6B C5,C15-methyltransferase: cbiE.
9. Precorrin 8X <=> Hydrogenobyrinate (R05177, EC 5.4.99.61). Catalysed by precorrin-8X/cobalt-precorrin-8 methylmutase: E8L03_10355.
10. Hydrogenobyrinate <=> Hydrogenobyrinate a,c diamide. Hydrogenobyrinate + 2 L-Glutamine + 2 ATP + 2 H2O <=> Hydrogenobyrinate a,c diamide + 2 Orthophosphate + 2 L-Glutamate + 2 ADP (R05224, EC 6.3.5.9). Catalysed by cobyrinic acid a,c-diamide synthase: E8L03_10360, E8L03_15030.
11. Hydrogenobyrinate a,c diamide <=> Cob(II)yrinate a,c diamide. Reaction R05227. No gene is listed for this step.

Reaction sequence 49:
1. L-Glutamine <=> Carbamoyl phosphate. 2 ATP + L-Glutamine + HCO3- + H2O <=> 2 ADP + Orthophosphate + L-Glutamate + Carbamoyl phosphate (R00575, EC 6.3.5.5). Catalysed by carbamoyl-phosphate synthase large subunit: carB (E8L03_16365); carbamoyl-phosphate synthase small subunit: carA (E8L03_12930).
2. Carbamoyl phosphate <=> N-Carbamoyl-L-aspartate. Carbamoyl phosphate + L-Aspartate <=> Orthophosphate + N-Carbamoyl-L-aspartate (R01397, EC 2.1.3.2). Catalysed by aspartate carbamoyltransferase catalytic subunit: E8L03_14630.
3. N-Carbamoyl-L-aspartate <=> (S)-Dihydroorotate. (S)-Dihydroorotate + H2O <=> N-Carbamoyl-L-aspartate (R01993, EC 3.5.2.3). Catalysed by dihydroorotase: E8L03_14625.
4. (S)-Dihydroorotate <=> Orotate. (S)-Dihydroorotate + NAD+ <=> Orotate + H+ + NADH (R01869, EC 1.3.1.14). Catalysed by dihydroorotate dehydrogenase electron transfer subunit: E8L03_19435; dihydroorotate dehydrogenase (NAD+) catalytic subunit: E8L03_19430.
5. Orotate + 5-Phospho-alpha-D-ribose 1-diphosphate <=> Orotidine 5'-phosphate. Orotidine 5'-phosphate + Diphosphate <=> Orotate + 5-Phospho-alpha-D-ribose 1-diphosphate (R01870, EC 2.4.2.10). Catalysed by orotate phosphoribosyltransferase: pyrE (E8L03_15180).
6. Orotidine 5'-phosphate <=> UMP. Orotidine 5'-phosphate <=> UMP + CO2 (R00965, EC 4.1.1.23). Catalysed by orotidine-5'-phosphate decarboxylase: pyrF (E8L03_16210).

Reaction sequence 50 (genes listed for only part of it):
1. Malonyl-[acyl-carrier protein] <=> Malonyl-[acp] methyl ester. Reaction R09543. No gene is listed for this step.
2. Malonyl-[acp] methyl ester <=> 3-Ketoglutaryl-[acp] methyl ester. Malonyl-[acp] methyl ester + Malonyl-[acyl-carrier protein] <=> 3-Ketoglutaryl-[acp] methyl ester + CO2 + Acyl-carrier protein (R10115, EC 2.3.1.179). Catalysed by 3-oxoacyl-[acyl-carrier-protein] synthase II: fabF (E8L03_06615), fabF (E8L03_13555).
3. 3-Ketoglutaryl-[acp] methyl ester <=> 3-Hydroxyglutaryl-[acp] methyl ester. 3-Ketoglutaryl-[acp] methyl ester + NADPH + H+ <=> 3-Hydroxyglutaryl-[acp] methyl ester + NADP+ (R10116, EC 1.1.1.100). Catalysed by 3-oxoacyl-[acyl-carrier protein] reductase: fabG (E8L03_06605), E8L03_11175.
4. 3-Hydroxyglutaryl-[acp] methyl ester <=> Enoylglutaryl-[acp] methyl ester. 3-Hydroxyglutaryl-[acp] methyl ester <=> Enoylglutaryl-[acp] methyl ester + H2O (R10117, EC 4.2.1.59). Catalysed by 3-hydroxyacyl-[acyl-carrier-protein] dehydratase: fabZ (E8L03_16590).
5. Enoylglutaryl-[acp] methyl ester <=> Glutaryl-[acp] methyl ester. Reaction R10118. No gene is listed for this step.
6. Glutaryl-[acp] methyl ester <=> 3-Ketopimeloyl-[acp] methyl ester. Glutaryl-[acp] methyl ester + Malonyl-[acyl-carrier protein] <=> 3-Ketopimeloyl-[acp] methyl ester + CO2 + Acyl-carrier protein (R10119, EC 2.3.1.179). Catalysed by 3-oxoacyl-[acyl-carrier-protein] synthase II: fabF.
7. 3-Ketopimeloyl-[acp] methyl ester <=> 3-Hydroxypimeloyl-[acp] methyl ester. 3-Ketopimeloyl-[acp] methyl ester + NADPH + H+ <=> 3-Hydroxypimeloyl-[acp] methyl ester + NADP+ (R10120, EC 1.1.1.100). Catalysed by 3-oxoacyl-[acyl-carrier protein] reductase: fabG, E8L03_11175.
8. 3-Hydroxypimeloyl-[acp] methyl ester <=> Enoylpimeloyl-[acp] methyl ester. 3-Hydroxypimeloyl-[acp] methyl ester <=> Enoylpimeloyl-[acp] methyl ester + H2O (R10121, EC 4.2.1.59). Catalysed by 3-hydroxyacyl-[acyl-carrier-protein] dehydratase: fabZ.
9. Enoylpimeloyl-[acp] methyl ester <=> Pimeloyl-[acyl-carrier protein] methyl ester. Reaction R10122. No gene is listed for this step.
10. Pimeloyl-[acyl-carrier protein] methyl ester <=> Pimeloyl-[acyl-carrier protein]. Reaction R09725. No gene is listed for this step.

Reaction sequence 51:
1. UDP <=> dUDP. Reaction R02018 (E8L03_14410), as in step 7 of reaction sequence 46.
2. dUDP <=> dUTP. Reaction R02331 (E8L03_06135), as in step 8 of reaction sequence 46.
3. dUTP <=> dUMP. dUTP + H2O <=> dUMP + Diphosphate (R02100, EC 3.6.1.23). Catalysed by dUTP diphosphatase: E8L03_06200.
4. dUMP <=> dTMP. 5,10-Methylenetetrahydrofolate + dUMP + NADPH + H+ <=> Tetrahydrofolate + dTMP + NADP+ (R06613, EC 2.1.1.148). Catalysed by thymidylate synthase (FAD): E8L03_20745.
5. dTMP <=> dTDP. ATP + dTMP <=> ADP + dTDP (R02094, EC 2.7.4.9). Catalysed by dTMP kinase: E8L03_05650.
6. dTDP <=> dTTP. ATP + dTDP <=> ADP + dTTP (R02093, EC 2.7.4.6). Catalysed by nucleoside-diphosphate kinase: E8L03_06135.

Reaction sequence 52 (genes listed for only part of it):
1. AMP <=> IMP. Reaction R00181. No gene is listed for this step.
2. IMP <=> Inosine. IMP + H2O <=> Inosine + Orthophosphate (R01126, EC 3.1.3.5). Catalysed by 5'/3'-nucleotidase: surE (E8L03_05640).
3. From the substrate of step 1: AMP <=> Adenosine. AMP + H2O <=> Adenosine + Orthophosphate (R00183, EC 3.1.3.5). Catalysed by 5'/3'-nucleotidase: surE.
4. Adenosine <=> Inosine. Adenosine + H2O <=> Inosine + Ammonia (R01560, EC 3.5.4.4). Catalysed by purine-nucleoside/S-methyl-5'-thioadenosine phosphorylase / adenosine deaminase: E8L03_16385.
5. Inosine <=> Hypoxanthine. Inosine + Orthophosphate <=> Hypoxanthine + alpha-D-Ribose 1-phosphate (R01863, EC 2.4.2.1). Catalysed by purine-nucleoside phosphorylase: E8L03_05475; purine-nucleoside/S-methyl-5'-thioadenosine phosphorylase / adenosine deaminase: E8L03_16385.
6. Hypoxanthine <=> Xanthine. Hypoxanthine + NAD+ + H2O <=> Xanthine + NADH + H+ (R01768, EC 1.17.1.4). Catalysed by xanthine dehydrogenase molybdenum-binding subunit: E8L03_10675; xanthine dehydrogenase YagS FAD-binding subunit: E8L03_10680; xanthine dehydrogenase YagT iron-sulfur-binding subunit: E8L03_10670.
7. Xanthine <=> Urate. Xanthine + NAD+ + H2O <=> Urate + NADH + H+ (R02103, EC 1.17.1.4). Catalysed by xanthine dehydrogenase molybdenum-binding subunit: E8L03_10675; xanthine dehydrogenase YagS FAD-binding subunit: E8L03_10680; xanthine dehydrogenase YagT iron-sulfur-binding subunit: E8L03_10670.

Reaction sequence 53 (genes listed for only part of it):
1. D-Glucose 1-phosphate <=> ADP-glucose. Reaction R00948. No gene is listed for this step.
2. ADP-glucose <=> Amylose. ADP-glucose + Amylose <=> ADP + Amylose (R02421, EC 2.4.1.21). Catalysed by starch synthase: glgA (E8L03_00780).
3. Amylose <=> Starch (R02110, EC 2.4.1.18). Catalysed by 1,4-alpha-glucan branching enzyme: glgB (E8L03_00785), glgB (E8L03_10525).
4. Starch <=> Maltodextrin. Starch + n H2O <=> (n+1) Maltodextrin (R11261, EC 3.2.1.68). Catalysed by isoamylase: glgX (E8L03_15850).
5. Maltodextrin <=> 1-alpha-D-[(1->4)-alpha-D-Glucosyl](n-1)-alpha-D-glucopyranoside (R01824, EC 5.4.99.15). Catalysed by (1->4)-alpha-D-glucan 1-alpha-D-glucosylmutase: treY (E8L03_10440).
6. 1-alpha-D-[(1->4)-alpha-D-Glucosyl](n-1)-alpha-D-glucopyranoside <=> alpha,alpha-Trehalose. 1-alpha-D-[(1->4)-alpha-D-Glucosyl](n-1)-alpha-D-glucopyranoside + H2O <=> alpha,alpha-Trehalose + Maltodextrin (R11256, EC 3.2.1.141). Catalysed by maltooligosyltrehalose trehalohydrolase: treZ (E8L03_10450), treZ (E8L03_10530).

Reaction sequence 54 (genes listed for only part of it):
1. Chorismate <=> 3-[(1-Carboxyvinyl)oxy]benzoate. Chorismate <=> 3-[(1-Carboxyvinyl)oxy]benzoate + H2O (R10666, EC 4.2.1.151). Catalysed by chorismate dehydratase: E8L03_14095.
2. 3-[(1-Carboxyvinyl)oxy]benzoate <=> 6-Amino-6-deoxyfutalosine. S-Adenosyl-L-methionine + 3-[(1-Carboxyvinyl)oxy]benzoate + H2O <=> 6-Amino-6-deoxyfutalosine + L-Methionine + HCO3- (R10667, EC 2.5.1.120). Catalysed by aminodeoxyfutalosine synthase: mqnE (E8L03_14105).
3. 6-Amino-6-deoxyfutalosine <=> Futalosine. Reaction R10695. No gene is listed for this step.
4. Futalosine <=> Dehypoxanthine futalosine. Futalosine + H2O <=> Dehypoxanthine futalosine + Hypoxanthine (R08587, EC 3.2.2.26). Catalysed by futalosine hydrolase: mqnB (E8L03_10275).
5. Dehypoxanthine futalosine <=> Cyclic dehypoxanthine futalosine. Dehypoxanthine futalosine + S-Adenosyl-L-methionine <=> Cyclic dehypoxanthine futalosine + 5'-Deoxyadenosine + L-Methionine (R08588, EC 1.21.98.1). Catalysed by cyclic dehypoxanthinyl futalosine synthase: mqnC (E8L03_14100).
6. Cyclic dehypoxanthine futalosine <=> 1,4-Dihydroxy-6-naphthoate. Cyclic dehypoxanthine futalosine <=> 1,4-Dihydroxy-6-naphthoate + Glycerone (R08589, EC 4.1.99.29). Catalysed by 5,8-dihydroxy-2-naphthoate synthase: E8L03_14115.

Reaction sequence 55 (genes listed for only part of it):
1. Phosphoenolpyruvate + D-Erythrose 4-phosphate <=> 2-Dehydro-3-deoxy-D-arabino-heptonate 7-phosphate. Reaction R01826. No gene is listed for this step.
2. 2-Dehydro-3-deoxy-D-arabino-heptonate 7-phosphate <=> 3-Dehydroquinate. Reaction R03083. No gene is listed for this step.
3. 3-Dehydroquinate <=> 3-Dehydroshikimate. 3-Dehydroquinate <=> 3-Dehydroshikimate + H2O (R03084, EC 4.2.1.10). Catalysed by 3-dehydroquinate dehydratase II: E8L03_03760.
4. 3-Dehydroshikimate <=> Shikimate. Reaction R02413. No gene is listed for this step.
5. Shikimate <=> Shikimate 3-phosphate. ATP + Shikimate <=> ADP + Shikimate 3-phosphate (R02412, EC 2.7.1.71). Catalysed by shikimate kinase: aroL (E8L03_06945), E8L03_08045.
6. Shikimate 3-phosphate <=> 5-O-(1-Carboxyvinyl)-3-phosphoshikimate. Phosphoenolpyruvate + Shikimate 3-phosphate <=> Orthophosphate + 5-O-(1-Carboxyvinyl)-3-phosphoshikimate (R03460, EC 2.5.1.19). Catalysed by 3-phosphoshikimate 1-carboxyvinyltransferase: aroA (E8L03_13400).
7. 5-O-(1-Carboxyvinyl)-3-phosphoshikimate <=> Chorismate. 5-O-(1-Carboxyvinyl)-3-phosphoshikimate <=> Chorismate + Orthophosphate (R01714, EC 4.2.3.5). Catalysed by chorismate synthase: aroC (E8L03_06940).

Reaction sequence 56 (genes listed for only part of it):
1. Sedoheptulose 7-phosphate <=> D-glycero-beta-D-manno-Heptose 7-phosphate (R05645, EC 5.3.1.28). Catalysed by D-sedoheptulose 7-phosphate isomerase: E8L03_01290, E8L03_17445.
2. D-glycero-beta-D-manno-Heptose 7-phosphate <=> D-glycero-beta-D-manno-Heptose 1,7-bisphosphate. ATP + D-glycero-beta-D-manno-Heptose 7-phosphate <=> ADP + D-glycero-beta-D-manno-Heptose 1,7-bisphosphate (R05646, EC 2.7.1.167). Catalysed by D-glycero-beta-D-manno-heptose-7-phosphate kinase: rfaE1 (E8L03_14320).
3. D-glycero-beta-D-manno-Heptose 1,7-bisphosphate <=> D-glycero-beta-D-manno-Heptose 1-phosphate. Reaction R05647. No gene is listed for this step.
4. D-glycero-beta-D-manno-Heptose 1-phosphate <=> ADP-D-glycero-beta-D-manno-heptose. ATP + D-glycero-beta-D-manno-Heptose 1-phosphate <=> Diphosphate + ADP-D-glycero-beta-D-manno-heptose (R05644, EC 2.7.7.70). Catalysed by D-glycero-beta-D-manno-heptose 1-phosphate adenylyltransferase: rfaE2 (E8L03_12215).
5. ADP-D-glycero-beta-D-manno-heptose <=> ADP-L-glycero-beta-D-manno-heptose (R05176, EC 5.1.3.20). Catalysed by ADP-L-glycero-D-manno-heptose 6-epimerase: rfaD (E8L03_15050).

Reaction sequence 57 (genes listed for only part of it):
1. L-Valine <=> 3-Methyl-2-oxobutanoic acid. Reaction R01214 (E8L03_08820, E8L03_17060), as in step 5 of reaction sequence 2.
2. 3-Methyl-2-oxobutanoic acid <=> 2-Dehydropantoate. 5,10-Methylenetetrahydrofolate + 3-Methyl-2-oxobutanoic acid + H2O <=> Tetrahydrofolate + 2-Dehydropantoate (R01226, EC 2.1.2.11). Catalysed by 3-methyl-2-oxobutanoate hydroxymethyltransferase: panB (E8L03_18330).
3. 2-Dehydropantoate <=> (R)-Pantoate. Reaction R02472. No gene is listed for this step.
4. New starting compound: L-Aspartate <=> beta-Alanine. L-Aspartate <=> beta-Alanine + CO2 (R00489, EC 4.1.1.15). Catalysed by glutamate decarboxylase: E8L03_10135.
5. (R)-Pantoate + beta-Alanine <=> Pantothenate. ATP + (R)-Pantoate + beta-Alanine <=> AMP + Diphosphate + Pantothenate (R02473, EC 6.3.2.1). Catalysed by pantoate--beta-alanine ligase: E8L03_14080.

Reaction sequence 58 (genes listed for only part of it):
1. Pimeloyl-[acyl-carrier protein] <=> 8-Amino-7-oxononanoate. Pimeloyl-[acyl-carrier protein] + L-Alanine <=> 8-Amino-7-oxononanoate + Acyl-carrier protein + CO2 (R10124, EC 2.3.1.47). Catalysed by 8-amino-7-oxononanoate synthase: E8L03_05535.
2. New starting compound: Pimeloyl-CoA <=> 8-Amino-7-oxononanoate. Pimeloyl-CoA + L-Alanine <=> 8-Amino-7-oxononanoate + CoA + CO2 (R03210, EC 2.3.1.47). Catalysed by 8-amino-7-oxononanoate synthase: E8L03_05535.
3. 8-Amino-7-oxononanoate <=> 7,8-Diaminononanoate. S-Adenosyl-L-methionine + 8-Amino-7-oxononanoate <=> S-Adenosyl-4-methylthio-2-oxobutanoate + 7,8-Diaminononanoate (R03231, EC 2.6.1.62). Catalysed by adenosylmethionine---8-amino-7-oxononanoate aminotransferase: bioA (E8L03_02200).
4. 7,8-Diaminononanoate <=> Dethiobiotin. Reaction R03182. No gene is listed for this step.
5. Dethiobiotin <=> Biotin. Dethiobiotin + Sulfur donor + 2 S-Adenosyl-L-methionine + 2 e- + 2 H+ <=> Biotin + 2 L-Methionine + 2 5'-Deoxyadenosine (R01078, EC 2.8.1.6). Catalysed by biotin synthase: bioB (E8L03_11270), hydE (E8L03_18895).

Reaction sequence 59 (genes listed for only part of it):
1. Acetyl-CoA <=> Malonyl-CoA. ATP + Acetyl-CoA + HCO3- <=> ADP + Orthophosphate + Malonyl-CoA (R00742, EC 6.4.1.2). Catalysed by acetyl-CoA carboxylase carboxyl transferase subunit alpha: E8L03_05450.
2. Malonyl-CoA <=> Malonyl-[acyl-carrier protein]. Malonyl-CoA + Acyl-carrier protein <=> CoA + Malonyl-[acyl-carrier protein] (R01626, EC 2.3.1.39). Catalysed by [acyl-carrier-protein] S-malonyltransferase: E8L03_00730.
3. From the substrate of step 1: Acetyl-CoA <=> Acetyl-[acyl-carrier protein]. Reaction R01624. No gene is listed for this step.
4. Acetyl-[acyl-carrier protein] + Malonyl-[acyl-carrier protein] <=> Acetoacetyl-[acp]. Acetyl-[acyl-carrier protein] + Malonyl-[acyl-carrier protein] <=> Acetoacetyl-[acp] + CO2 + Acyl-carrier protein (R04355, EC 2.3.1.179). Catalysed by 3-oxoacyl-[acyl-carrier-protein] synthase II: fabF.
Alternative to steps 3-4: Acetyl-CoA + Malonyl-[acyl-carrier protein] <=> Acetoacetyl-[acp]. Acetyl-CoA + Malonyl-[acyl-carrier protein] <=> Acetoacetyl-[acp] + CoA + CO2 (R10707, EC 2.3.1.180). Catalysed by 3-oxoacyl-[acyl-carrier-protein] synthase III: E8L03_06600.

Reaction sequence 60 (genes listed for only part of it):
1. GTP <=> (8S)-3',8-Cyclo-7,8-dihydroguanosine 5'-triphosphate. GTP + S-Adenosyl-L-methionine + Reduced acceptor <=> (8S)-3',8-Cyclo-7,8-dihydroguanosine 5'-triphosphate + 5'-Deoxyadenosine + L-Methionine + Acceptor (R09394, EC 4.1.99.22). Catalysed by GTP 3',8-cyclase: E8L03_03290, moaA (E8L03_11315).
2. (8S)-3',8-Cyclo-7,8-dihydroguanosine 5'-triphosphate <=> Precursor Z. (8S)-3',8-Cyclo-7,8-dihydroguanosine 5'-triphosphate + H2O <=> Precursor Z + Diphosphate (R11372, EC 4.6.1.17). Catalysed by cyclic pyranopterin monophosphate synthase: moaC (E8L03_16280).
3. Precursor Z <=> Molybdopterin. Precursor Z + 2 Thiocarboxy-[sulfur-carrier protein] <=> Molybdopterin + 2 Sulfur-carrier protein (R09395, EC 2.8.1.12). Catalysed by molybdopterin synthase catalytic subunit: E8L03_06455.
4. Molybdopterin <=> Adenylated molybdopterin. Reaction R09726. No gene is listed for this step.
5. Adenylated molybdopterin <=> Molybdoenzyme molybdenum cofactor. Adenylated molybdopterin + Molybdate <=> Molybdoenzyme molybdenum cofactor + AMP + H2O (R09735, EC 2.10.1.1). Catalysed by molybdopterin molybdotransferase: E8L03_06910, E8L03_13745.

Reaction sequence 61:
1. GMP <=> Guanosine. GMP + H2O <=> Guanosine + Orthophosphate (R01227, EC 3.1.3.5). Catalysed by 5'/3'-nucleotidase: surE.
2. Guanosine <=> Guanine. Guanosine + Orthophosphate <=> Guanine + alpha-D-Ribose 1-phosphate (R02147, EC 2.4.2.1). Catalysed by purine-nucleoside phosphorylase: E8L03_05475; purine-nucleoside/S-methyl-5'-thioadenosine phosphorylase / adenosine deaminase: E8L03_16385.
3. Guanine <=> Xanthine. Guanine + H2O <=> Xanthine + Ammonia (R01676, EC 3.5.4.3). Catalysed by guanine deaminase: E8L03_15335.
4. Xanthine <=> Urate. Reaction R02103 (E8L03_10675, E8L03_10680, E8L03_10670), as in step 7 of reaction sequence 52.

Reaction sequence 62:
1. Chorismate <=> Prephenate (R01715, EC 5.4.99.5). Catalysed by chorismate mutase / prephenate dehydratase: pheA (E8L03_13395); chorismate mutase / prephenate dehydrogenase: E8L03_13405.
2. Prephenate <=> Phenylpyruvate. Prephenate <=> Phenylpyruvate + H2O + CO2 (R01373, EC 4.2.1.51). Catalysed by chorismate mutase / prephenate dehydratase: pheA.
3. Phenylpyruvate <=> L-Phenylalanine. L-Phenylalanine + 2-Oxoglutarate <=> Phenylpyruvate + L-Glutamate (R00694, EC 2.6.1.1, 2.6.1.9). Catalysed by aspartate aminotransferase: E8L03_14165; histidinol-phosphate aminotransferase: hisC; aspartate aminotransferase: E8L03_08315.

Reaction sequence 63:
1. Chorismate <=> Prephenate. Reaction R01715 (pheA, E8L03_13405), as in step 1 of reaction sequence 62.
2. Prephenate <=> 3-(4-Hydroxyphenyl)pyruvate. Prephenate + NAD+ <=> 3-(4-Hydroxyphenyl)pyruvate + CO2 + NADH + H+ (R01728, EC 1.3.1.12). Catalysed by chorismate mutase / prephenate dehydrogenase: E8L03_13405.
3. 3-(4-Hydroxyphenyl)pyruvate <=> L-Tyrosine. L-Tyrosine + 2-Oxoglutarate <=> 3-(4-Hydroxyphenyl)pyruvate + L-Glutamate (R00734, EC 2.6.1.1, 2.6.1.9). Catalysed by aspartate aminotransferase: E8L03_14165; histidinol-phosphate aminotransferase: hisC; aspartate aminotransferase: E8L03_08315.

Reaction sequence 64 (genes listed for only part of it):
1. Tetrahydrofolate <=> 5,10-Methylenetetrahydrofolate. 5,10-Methylenetetrahydrofolate + Glycine + H2O <=> Tetrahydrofolate + L-Serine (R00945, EC 2.1.2.1). Catalysed by glycine hydroxymethyltransferase: E8L03_06620, E8L03_17675.
2. 5,10-Methylenetetrahydrofolate <=> 5,10-Methenyltetrahydrofolate. 5,10-Methylenetetrahydrofolate + NADP+ <=> 5,10-Methenyltetrahydrofolate + NADPH (R01220, EC 1.5.1.5). Catalysed by methylenetetrahydrofolate dehydrogenase (NADP+) / methenyltetrahydrofolate cyclohydrolase: folD (E8L03_13875).
3. 5,10-Methenyltetrahydrofolate <=> 10-Formyltetrahydrofolate. 5,10-Methenyltetrahydrofolate + H2O <=> 10-Formyltetrahydrofolate + H+ (R01655, EC 3.5.4.9). Catalysed by methylenetetrahydrofolate dehydrogenase (NADP+) / methenyltetrahydrofolate cyclohydrolase: folD.
4. 10-Formyltetrahydrofolate <=> Tetrahydrofolate. Reaction R00943. No gene is listed for this step.

Reaction sequence 65 (genes listed for only part of it):
1. Pyruvate <=> (R)-2-Methylmalate. Reaction R07399. No gene is listed for this step.
2. (R)-2-Methylmalate <=> 2-Methylmaleate. (R)-2-Methylmalate <=> 2-Methylmaleate + H2O (R03896, EC 4.2.1.35). Catalysed by 3-isopropylmalate/(R)-2-methylmalate dehydratase large subunit: leuC; 3-isopropylmalate/(R)-2-methylmalate dehydratase small subunit: E8L03_17375.
3. 2-Methylmaleate <=> D-erythro-3-Methylmalate. 2-Methylmaleate + H2O <=> D-erythro-3-Methylmalate (R03898, EC 4.2.1.35). Catalysed by 3-isopropylmalate/(R)-2-methylmalate dehydratase large subunit: leuC; 3-isopropylmalate/(R)-2-methylmalate dehydratase small subunit: E8L03_17375.
4. D-erythro-3-Methylmalate <=> 2-Oxobutanoate. 2-Oxobutanoate + CO2 + NADH + H+ <=> D-erythro-3-Methylmalate + NAD+ (R00994, EC 1.1.1.85). Catalysed by 3-isopropylmalate dehydrogenase: leuB.

Reaction sequence 66 (genes listed for only part of it):
1. L-Methionine <=> S-Adenosyl-L-methionine. Orthophosphate + Diphosphate + S-Adenosyl-L-methionine <=> ATP + L-Methionine + H2O (R00177, EC 2.5.1.6). Catalysed by S-adenosylmethionine synthetase: E8L03_14090.
2. S-Adenosyl-L-methionine <=> S-Adenosyl-L-homocysteine. Reaction R04858. No gene is listed for this step.
3. S-Adenosyl-L-homocysteine <=> L-Homocysteine. S-Adenosyl-L-homocysteine + H2O <=> Adenosine + L-Homocysteine (R00192, EC 3.13.2.1). Catalysed by adenosylhomocysteinase: E8L03_14075.
4. L-Serine + L-Homocysteine <=> L-Cystathionine. Reaction R01290. No gene is listed for this step.

Reaction sequence 67 (genes listed for only part of it):
1. L-Arginine <=> Agmatine. L-Arginine <=> Agmatine + CO2 (R00566, EC 4.1.1.19). Catalysed by arginine decarboxylase: E8L03_00710.
2. Agmatine <=> Putrescine. Reaction R01157. No gene is listed for this step.
3. New starting compound: S-Adenosyl-L-methionine <=> S-Adenosylmethioninamine. Reaction R00178. No gene is listed for this step.
4. S-Adenosylmethioninamine + Putrescine <=> Spermidine. S-Adenosylmethioninamine + Putrescine <=> 5'-Methylthioadenosine + Spermidine (R01920, EC 2.5.1.16). Catalysed by spermidine synthase: E8L03_11565.

Reaction sequence 68 (genes listed for only part of it):
1. Triacylglycerol <=> 1,2-Diacyl-sn-glycerol. Triacylglycerol + H2O <=> 1,2-Diacyl-sn-glycerol + Fatty acid (R02250, EC 3.1.1.3). Catalysed by triacylglycerol lipase: E8L03_03985.
2. 1,2-Diacyl-sn-glycerol <=> 1-Acylglycerol. 1,2-Diacyl-sn-glycerol + H2O <=> 1-Acylglycerol + Fatty acid (R02687, EC 3.1.1.3). Catalysed by triacylglycerol lipase: E8L03_03985.
3. 1-Acylglycerol <=> Glycerol. Reaction R01351. No gene is listed for this step.

Reaction sequence 69:
1. Starch <=> D-Glucose 1-phosphate. Starch + Orthophosphate <=> Amylose + D-Glucose 1-phosphate (R02111, EC 2.4.1.1). Catalysed by glycogen phosphorylase: E8L03_09165; 4-alpha-glucanotransferase: malQ (E8L03_12915), malQ (E8L03_17725).
2. D-Glucose 1-phosphate <=> D-Glucose 6-phosphate (R08639, EC 5.4.2.2). Catalysed by phosphoglucomutase: E8L03_07770; phosphomannomutase / phosphoglucomutase: E8L03_08310.

Reaction sequence 70 (genes listed for only part of it):
1. Ectoine <=> N(alpha)-Acetyl-L-2,4-diaminobutyrate. Ectoine + H2O <=> N(alpha)-Acetyl-L-2,4-diaminobutyrate (R09800, EC 3.5.4.44). Catalysed by ectoine hydrolase: doeA (E8L03_14000).
2. N(alpha)-Acetyl-L-2,4-diaminobutyrate <=> L-2,4-Diaminobutanoate. Reaction R09801. No gene is listed for this step.
3. L-2,4-Diaminobutanoate <=> L-Aspartate 4-semialdehyde. L-Glutamate + L-Aspartate 4-semialdehyde <=> 2-Oxoglutarate + L-2,4-Diaminobutanoate (R06977, EC 2.6.1.76). Catalysed by L-2,4-diaminobutyrate transaminase: E8L03_14020.
4. L-Aspartate 4-semialdehyde <=> L-Aspartate. Reaction R09805. No gene is listed for this step.

Further reactions:
Acetoacetyl-[acp] <=> (3R)-3-Hydroxybutanoyl-[acyl-carrier protein]. (3R)-3-Hydroxybutanoyl-[acyl-carrier protein] + NADP+ <=> Acetoacetyl-[acp] + NADPH + H+ (R04533, EC 1.1.1.100). Catalysed by 3-oxoacyl-[acyl-carrier protein] reductase: fabG, E8L03_11175.
(3R)-3-Hydroxybutanoyl-[acyl-carrier protein] <=> But-2-enoyl-[acyl-carrier protein]. (3R)-3-Hydroxybutanoyl-[acyl-carrier protein] <=> But-2-enoyl-[acyl-carrier protein] + H2O (R04428, EC 4.2.1.59). Catalysed by 3-hydroxyacyl-[acyl-carrier-protein] dehydratase: fabZ.
Butyryl-[acp] + Malonyl-[acyl-carrier protein] <=> 3-Oxohexanoyl-[acp]. Butyryl-[acp] + Malonyl-[acyl-carrier protein] <=> 3-Oxohexanoyl-[acp] + CO2 + Acyl-carrier protein (R04952, EC 2.3.1.179). Catalysed by 3-oxoacyl-[acyl-carrier-protein] synthase II: fabF.
3-Oxohexanoyl-[acp] <=> (3R)-3-Hydroxyhexanoyl-[acyl-carrier protein]. (3R)-3-Hydroxyhexanoyl-[acyl-carrier protein] + NADP+ <=> 3-Oxohexanoyl-[acp] + NADPH + H+ (R04953, EC 1.1.1.100). Catalysed by 3-oxoacyl-[acyl-carrier protein] reductase: fabG, E8L03_11175.
(3R)-3-Hydroxyhexanoyl-[acyl-carrier protein] <=> trans-Hex-2-enoyl-[acp]. (3R)-3-Hydroxyhexanoyl-[acyl-carrier protein] <=> trans-Hex-2-enoyl-[acp] + H2O (R04954, EC 4.2.1.59). Catalysed by 3-hydroxyacyl-[acyl-carrier-protein] dehydratase: fabZ.
Hexanoyl-[acp] + Malonyl-[acyl-carrier protein] <=> 3-Oxooctanoyl-[acp]. Hexanoyl-[acp] + Malonyl-[acyl-carrier protein] <=> 3-Oxooctanoyl-[acp] + CO2 + Acyl-carrier protein (R04957, EC 2.3.1.179). Catalysed by 3-oxoacyl-[acyl-carrier-protein] synthase II: fabF.
3-Oxooctanoyl-[acp] <=> (3R)-3-Hydroxyoctanoyl-[acyl-carrier protein]. (3R)-3-Hydroxyoctanoyl-[acyl-carrier protein] + NADP+ <=> 3-Oxooctanoyl-[acp] + NADPH + H+ (R04536, EC 1.1.1.100). Catalysed by 3-oxoacyl-[acyl-carrier protein] reductase: fabG, E8L03_11175.

The pathway described above: Metabolic pathways - Oceanidesulfovibrio marinus
KEGG pathway dms01100
